One subsystem of output_orthofinder_from_CFT073 (PaulineGHG/aucomana), a genome-scale metabolic model of an organism or community that the file does not name: 3 reactions and 7 genes.

- butanoyl-CoA + acetate <=> butanoate + acetyl-CoA in the cytosol. Acetate CoA-transferase, encoded by (LF82_0188) or (LF82_0185).
- 2 acetyl-CoA <=> CoA + acetoacetyl-CoA in the cytosol. Probable acetyl-CoA acetyltransferase, encoded by (LF82_3647) or (LF82_0186) or (LF82_0618) or (LF82_0613).
- (S)-3-hydroxybutanoyl-CoA <=> H2O + crotonyl-CoA in the cytosol. (S)-3-hydroxybutanoyl-CoA dehydrogenase, encoded by LF82_709.

Subsystem: L-glutamate degradation V (via hydroxyglutarate)